Biosynthesis of ansamycins in [Eubacterium] cylindroides T2-87
Subsystem of Path2Models BMID000000142305, a genome-scale metabolic model of [Eubacterium] cylindroides T2-87. It holds 1 reaction and 2 genes.
The model assigns no subsystems; reactions are grouped by the KEGG pathway of their KEGG reaction, so a group may be only a fragment of its pathway. Arrows are two-way because the pipeline did not curate directions.

reaction | equation | compartment | EC | gene rule | PMID
MNXR60191_i: sedoheptulose-7-phosphate:D-glyceraldehyde-3-phosphate glycolaldehydetransferase | sedoheptulose 7-phosphate(2-) + 1-deoxy-1-imino-D-erythrose 4-phosphate <=> 3-amino-3-deoxy-D-fructose 6-phosphate + D-ribose 5-phosphate | intracellular | 2.2.1.-, 2.2.1.1 | EC1_08680 or EC1_08690 | -